One subsystem of E. coli iJR904 (bioasp/meneco-pp), a genome-scale metabolic model of an organism or community that the file does not name: 248 reactions (part 1 of 2).
The model file names no subsystems; reactions are grouped by the subsystem or pathway that their identifiers have in BiGG, VMH, KEGG or MetaCyc, so a group may be only a fragment of its pathway.

1. Acyl-(acyl carrier protein):phosphate acyltransferase (C12:0)
   Dodecanoyl-ACP (n-C12:0ACP) + H+ + Phosphate -> ACP + Dodecanoly-phosphate (n-C12:0)  (cytosol)

2. Acyl-phosphate:glycerol-3-phosphate acyltransferase (C12:0)
   Dodecanoly-phosphate (n-C12:0) + Glycerol 3-phosphate -> H+ + Phosphate + 1-dodecanoyl-sn-glycerol 3-phosphate  (cytosol)

3. 1-tetradecanoyl-sn-glycerol 3-phosphate O-acyltransferase (n-C12:0), EC 2.3.1.51
   1-dodecanoyl-sn-glycerol 3-phosphate + Dodecanoyl-ACP (n-C12:0ACP) -> ACP + 1,2-didodecanoyl-sn-glycerol 3-phosphate  (cytosol)

4. CDP-diacylglycerol synthetase (n-C12:0), EC 2.7.7.41
   CTP C9H12N3O14P3 + H+ + 1,2-didodecanoyl-sn-glycerol 3-phosphate -> CDP-1,2-didodecanoylglycerol + Diphosphate  (cytosol)

5. CDP-Diacylglycerol pyrophostatase (n-C12:0), EC 3.6.1.26
   CDP-1,2-didodecanoylglycerol + H2O -> 2 H+ + 1,2-didodecanoyl-sn-glycerol 3-phosphate + CMP C9H12N3O8P  (cytosol)

6. Phosphatidate phosphatase (n-C12:0)
   H2O + 1,2-didodecanoyl-sn-glycerol 3-phosphate -> 1,2-Diacyl-sn-glycerol (didodecanoyl, n-C12:0) + Phosphate  (cytosol)

7. Diacylglycerol kinase (n-C12:0)
   1,2-Diacyl-sn-glycerol (didodecanoyl, n-C12:0) + ATP C10H12N5O13P3 -> ADP C10H12N5O10P2 + H+ + 1,2-didodecanoyl-sn-glycerol 3-phosphate  (cytosol)

8. Phosphatidylglycerol synthase (n-C12:0), EC 2.7.8.5
   CDP-1,2-didodecanoylglycerol + Glycerol 3-phosphate -> H+ + CMP C9H12N3O8P + Phosphatidylglycerophosphate (didodecanoyl, n-C12:0)  (cytosol)

9. Phosphatidylglycerol phosphate phosphatase (n-C14:0), EC 3.1.3.27
   H2O + Phosphatidylglycerophosphate (didodecanoyl, n-C12:0) -> Phosphatidylglycerol (didodecanoyl, n-C12:0) + Phosphate  (cytosol)

10. Lysophospholipase L2 (acyltransferase, 2-acyl-glycerophosphoethanolamine, n-C12:0)
   2-Acyl-sn-glycero-3-phosphoethanolamine (n-C12:0) + Phosphatidylglycerol (didodecanoyl, n-C12:0) -> Sn-Glycero-3-phosphoethanolamine + Acyl phosphatidylglycerol (n-C12:0)  (cytosol)

11. Glycerophosphodiester phosphodiesterase (Glycerophosphoethanolamine), EC 3.1.4.2, 3.1.4.46
   Sn-Glycero-3-phosphoethanolamine + H2O -> H+ + Glycerol 3-phosphate + Ethanolamine  (cytosol)

12. Acyl-phosphate:glycerol-3-phosphate acyltransferase (C14:0)
   Glycerol 3-phosphate + Tetradecanoyl-phosphate (n-C14:0) -> 1-tetradecanoyl-sn-glycerol 3-phosphate + H+ + Phosphate  (cytosol)

13. 1-tetradecanoyl-sn-glycerol 3-phosphate O-acyltransferase (n-C14:0), EC 2.3.1.51
   1-tetradecanoyl-sn-glycerol 3-phosphate + Myristoyl-ACP (n-C14:0ACP) -> 1,2-ditetradecanoyl-sn-glycerol 3-phosphate + ACP  (cytosol)

14. CDP-diacylglycerol synthetase (n-C14:0), EC 2.7.7.41
   CTP C9H12N3O14P3 + H+ + 1,2-ditetradecanoyl-sn-glycerol 3-phosphate -> CDP-1,2-ditetradecanoylglycerol + Diphosphate  (cytosol)

15. CDP-Diacylglycerol pyrophostatase (n-C14:0), EC 3.6.1.26
   CDP-1,2-ditetradecanoylglycerol + H2O -> 1,2-ditetradecanoyl-sn-glycerol 3-phosphate + 2 H+ + CMP C9H12N3O8P  (cytosol)

16. Phosphatidate phosphatase (n-C14:0)
   H2O + 1,2-ditetradecanoyl-sn-glycerol 3-phosphate -> 1,2-Diacyl-sn-glycerol (ditetradecanoyl, n-C14:0) + Phosphate  (cytosol)

17. Diacylglycerol kinase (n-C14:0)
   1,2-Diacyl-sn-glycerol (ditetradecanoyl, n-C14:0) + ATP C10H12N5O13P3 -> 1,2-ditetradecanoyl-sn-glycerol 3-phosphate + ADP C10H12N5O10P2 + H+  (cytosol)

18. Phosphatidylglycerol synthase (n-C14:0)
   CDP-1,2-ditetradecanoylglycerol + Glycerol 3-phosphate -> H+ + Phosphatidylglycerophosphate (ditetradecanoyl, n-C14:0) + CMP C9H12N3O8P  (cytosol)

19. Phosphatidylglycerol phosphate phosphatase (n-C14:0)
   H2O + Phosphatidylglycerophosphate (ditetradecanoyl, n-C14:0) -> Phosphate + Phosphatidylglycerol (ditetradecanoyl, n-C14:0)  (cytosol)

20. Lysophospholipase L2 (acyltransferase, 2-acyl-glycerophosphoethanolamine, n-C14:0)
   2-Acyl-sn-glycero-3-phosphoethanolamine (n-C14:0) + Phosphatidylglycerol (ditetradecanoyl, n-C14:0) -> Sn-Glycero-3-phosphoethanolamine + Acyl phosphatidylglycerol (n-C14:0)  (cytosol)

21. Lysophospholipase L2 (acyltransferase, 2-acyl-glycerophosphoglycerol, n-C14:0)
   2-Acyl-sn-glycero-3-phosphoglycerol (n-C14:0) + Phosphatidylglycerol (ditetradecanoyl, n-C14:0) -> Glycerophosphoglycerol + Acyl phosphatidylglycerol (n-C14:0)  (cytosol)

22. Glycerophosphodiester phosphodiesterase (Glycerophosphoglycerol), EC 3.1.4.46
   Glycerophosphoglycerol + H2O -> H+ + Glycerol 3-phosphate + Glycerol  (cytosol)

23. Acyl-phosphate:glycerol-3-phosphate acyltransferase (C14:1)
   Glycerol 3-phosphate + Tetradecanoyl-phosphate (n-C14:1) -> H+ + Phosphate + 1-tetradec-7-enoyl-sn-glycerol 3-phosphate  (cytosol)

24. 1-tetradec-7-enoyl-sn-glycerol 3-phosphate O-acyltransferase (n-C14:1), EC 2.3.1.51
   1-tetradec-7-enoyl-sn-glycerol 3-phosphate + Cis-tetradec-7-enoyl-[acyl-carrier protein] (n-C14:1) -> 1,2-ditetradec-7-enoyl-sn-glycerol 3-phosphate + ACP  (cytosol)

25. CDP-diacylglycerol synthetase (n-C14:1), EC 2.7.7.41
   CTP C9H12N3O14P3 + H+ + 1,2-ditetradec-7-enoyl-sn-glycerol 3-phosphate -> CDP-1,2-ditetradec-7-enoylglycerol + Diphosphate  (cytosol)

26. CDP-Diacylglycerol pyrophostatase (n-C14:1), EC 3.6.1.26
   CDP-1,2-ditetradec-7-enoylglycerol + H2O -> 2 H+ + 1,2-ditetradec-7-enoyl-sn-glycerol 3-phosphate + CMP C9H12N3O8P  (cytosol)

27. Phosphatidate phosphatase (n-C14:1)
   H2O + 1,2-ditetradec-7-enoyl-sn-glycerol 3-phosphate -> 1,2-Diacyl-sn-glycerol (ditetradec-7-enoyl, n-C14:1) + Phosphate  (cytosol)

28. Diacylglycerol kinase (n-C14:1)
   1,2-Diacyl-sn-glycerol (ditetradec-7-enoyl, n-C14:1) + ATP C10H12N5O13P3 -> ADP C10H12N5O10P2 + H+ + 1,2-ditetradec-7-enoyl-sn-glycerol 3-phosphate  (cytosol)

29. Phosphatidylglycerol synthase (n-C14:1)
   CDP-1,2-ditetradec-7-enoylglycerol + Glycerol 3-phosphate -> Phosphatidylglycerophosphate (ditetradec-7-enoyl, n-C14:1) + H+ + CMP C9H12N3O8P  (cytosol)

30. Phosphatidylglycerol phosphate phosphatase (n-C14:1)
   H2O + Phosphatidylglycerophosphate (ditetradec-7-enoyl, n-C14:1) -> Phosphate + Phosphatidylglycerol (ditetradec-7-enoyl, n-C14:1)  (cytosol)

31. Lysophospholipase L2 (acyltransferase, 2-acyl-glycerophosphoethanolamine, n-C14:1)
   2-Acyl-sn-glycero-3-phosphoethanolamine (n-C14:1) + Phosphatidylglycerol (ditetradec-7-enoyl, n-C14:1) -> Sn-Glycero-3-phosphoethanolamine + Acyl phosphatidylglycerol (n-C14:1)  (cytosol)

32. Lysophospholipase L2 (acyltransferase, 2-acyl-glycerophosphoglycerol, n-C14:1)
   2-Acyl-sn-glycero-3-phosphoglycerol (n-C14:1) + Phosphatidylglycerol (ditetradec-7-enoyl, n-C14:1) -> Glycerophosphoglycerol + Acyl phosphatidylglycerol (n-C14:1)  (cytosol)

33. Phosphatidylserine syntase (n-C14:1)
   CDP-1,2-ditetradec-7-enoylglycerol + ser-L -> H+ + Phosphatidylserine (ditetradec-7-enoyl, n-C14:1) + CMP C9H12N3O8P  (cytosol)

34. Phosphatidylserine decarboxylase (n-C14:1)
   H+ + Phosphatidylserine (ditetradec-7-enoyl, n-C14:1) -> CO2 + Phosphatidylethanolamine (ditetradec-7-enoyl, n-C14:1)  (cytosol)

35. Acyl-phosphate:glycerol-3-phosphate acyltransferase (C16:0)
   Glycerol 3-phosphate + Hexadecanoyl-phosphate (n-C16:0) -> H+ + Phosphate + 1-hexadecanoyl-sn-glycerol 3-phosphate  (cytosol)

36. 1-hexadecanoyl-sn-glycerol 3-phosphate O-acyltransferase (n-C16:0), EC 2.3.1.51
   1-hexadecanoyl-sn-glycerol 3-phosphate + Palmitoyl-ACP (n-C16:0ACP) -> ACP + 1,2-dihexadecanoyl-sn-glycerol 3-phosphate  (cytosol)

37. CDP-diacylglycerol synthetase (n-C16:0), EC 2.7.7.41
   CTP C9H12N3O14P3 + H+ + 1,2-dihexadecanoyl-sn-glycerol 3-phosphate -> CDP-1,2-dihexadecanoylglycerol + Diphosphate  (cytosol)

38. CDP-Diacylglycerol pyrophostatase (n-C16:0), EC 3.6.1.26
   CDP-1,2-dihexadecanoylglycerol + H2O -> 2 H+ + CMP C9H12N3O8P + 1,2-dihexadecanoyl-sn-glycerol 3-phosphate  (cytosol)

39. Phosphatidate phosphatase (n-C16:0), EC 3.1.3.4
   H2O + 1,2-dihexadecanoyl-sn-glycerol 3-phosphate -> Phosphate + 1,2-Diacyl-sn-glycerol (dihexadecanoyl, n-C16:0)  (cytosol)

40. Diacylglycerol kinase (n-C16:0), EC 2.7.1.107
   1,2-Diacyl-sn-glycerol (dihexadecanoyl, n-C16:0) + ATP C10H12N5O13P3 -> ADP C10H12N5O10P2 + H+ + 1,2-dihexadecanoyl-sn-glycerol 3-phosphate  (cytosol)

41. Phosphatidylglycerol synthase (n-C16:0), EC 2.7.8.5
   CDP-1,2-dihexadecanoylglycerol + Glycerol 3-phosphate -> H+ + Phosphatidylglycerophosphate (dihexadecanoyl, n-C16:0) + CMP C9H12N3O8P  (cytosol)

42. Phosphatidylglycerol phosphate phosphatase (n-C16:0), EC 3.1.3.27
   H2O + Phosphatidylglycerophosphate (dihexadecanoyl, n-C16:0) -> Phosphatidylglycerol (dihexadecanoyl, n-C16:0) + Phosphate  (cytosol)

43. Lysophospholipase L2 (acyltransferase, 2-acyl-glycerophosphoethanolamine, n-C16:0)
   2-Acyl-sn-glycero-3-phosphoethanolamine (n-C16:0) + Phosphatidylglycerol (dihexadecanoyl, n-C16:0) -> Sn-Glycero-3-phosphoethanolamine + Acyl phosphatidylglycerol (n-C16:0)  (cytosol)

44. Lysophospholipase L2 (acyltransferase, 2-acyl-glycerophosphoglycerol, n-C16:0)
   2-Acyl-sn-glycero-3-phosphoglycerol (n-C16:0) + Phosphatidylglycerol (dihexadecanoyl, n-C16:0) -> Glycerophosphoglycerol + Acyl phosphatidylglycerol (n-C16:0)  (cytosol)

45. Phosphatidylserine syntase (n-C16:0), EC 2.7.8.8
   CDP-1,2-dihexadecanoylglycerol + ser-L -> Phosphatidylserine (dihexadecanoyl, n-C16:0) + H+ + CMP C9H12N3O8P  (cytosol)

46. Phosphatidylserine decarboxylase (n-C16:0), EC 4.1.1.65
   H+ + Phosphatidylserine (dihexadecanoyl, n-C16:0) -> CO2 + Phosphatidylethanolamine (dihexadecanoyl, n-C16:0)  (cytosol)

47. Acyl-phosphate:glycerol-3-phosphate acyltransferase (C16:1)
   Glycerol 3-phosphate + Hexadecanoyl-phosphate (n-C16:1) -> H+ + 1-hexadec-9-enoyl-sn-glycerol 3-phosphate + Phosphate  (cytosol)

48. 1-hexadec-7-enoyl-sn-glycerol 3-phosphate O-acyltransferase (n-C16:1), EC 2.3.1.51
   1-hexadec-9-enoyl-sn-glycerol 3-phosphate + Cis-hexadec-9-enoyl-[acyl-carrier protein] (n-C16:1) -> ACP + 1,2-dihexadec-9-enoyl-sn-glycerol 3-phosphate  (cytosol)

49. CDP-diacylglycerol synthetase (n-C16:1), EC 2.7.7.41
   CTP C9H12N3O14P3 + H+ + 1,2-dihexadec-9-enoyl-sn-glycerol 3-phosphate -> CDP-1,2-dihexadec-9-enoylglycerol + Diphosphate  (cytosol)

50. CDP-Diacylglycerol pyrophostatase (n-C16:1), EC 3.6.1.26
   CDP-1,2-dihexadec-9-enoylglycerol + H2O -> 2 H+ + 1,2-dihexadec-9-enoyl-sn-glycerol 3-phosphate + CMP C9H12N3O8P  (cytosol)

51. Phosphatidate phosphatase (n-C16:1)
   H2O + 1,2-dihexadec-9-enoyl-sn-glycerol 3-phosphate -> 1,2-Diacyl-sn-glycerol (dihexadec-9-enoyl, n-C16:1) + Phosphate  (cytosol)

52. Diacylglycerol kinase (n-C16:1)
   1,2-Diacyl-sn-glycerol (dihexadec-9-enoyl, n-C16:1) + ATP C10H12N5O13P3 -> ADP C10H12N5O10P2 + H+ + 1,2-dihexadec-9-enoyl-sn-glycerol 3-phosphate  (cytosol)

53. Phosphatidylglycerol synthase (n-C16:1), EC 2.7.8.5
   CDP-1,2-dihexadec-9-enoylglycerol + Glycerol 3-phosphate -> H+ + Phosphatidylglycerophosphate (dihexadec-9-enoyl, n-C16:1) + CMP C9H12N3O8P  (cytosol)

54. Phosphatidylglycerol phosphate phosphatase (n-C16:1), EC 3.1.3.27
   H2O + Phosphatidylglycerophosphate (dihexadec-9-enoyl, n-C16:1) -> Phosphate + Phosphatidylglycerol (dihexadec-9-enoyl, n-C16:1)  (cytosol)

55. Cyclopropane fatty acid synthase (Phosphatidylglycerol, n-C16:0), EC 2.1.1.79
   2 S-Adenosyl-L-methionine + Phosphatidylglycerol (dihexadec-9-enoyl, n-C16:1) -> 2 H+ + Cyclopropane phosphatidylglycerol (dihexadec-9,10-cyclo-anoyl, n-C16:0 cyclo) + 2 S-Adenosyl-L-homocysteine  (cytosol)

56. Lysophospholipase L2 (acyltransferase, 2-acyl-glycerophosphoethanolamine, n-C16:1)
   2-Acyl-sn-glycero-3-phosphoethanolamine (n-C16:1) + Phosphatidylglycerol (dihexadec-9-enoyl, n-C16:1) -> Sn-Glycero-3-phosphoethanolamine + Acyl phosphatidylglycerol (n-C16:1)  (cytosol)

57. Lysophospholipase L2 (acyltransferase, 2-acyl-glycerophosphoglycerol, n-C16:1)
   2-Acyl-sn-glycero-3-phosphoglycerol (n-C16:1) + Phosphatidylglycerol (dihexadec-9-enoyl, n-C16:1) -> Acyl phosphatidylglycerol (n-C16:1) + Glycerophosphoglycerol  (cytosol)

58. Phosphatidylserine syntase (n-C16:1), EC 2.7.8.8
   CDP-1,2-dihexadec-9-enoylglycerol + ser-L -> H+ + Phosphatidylserine (dihexadec-9-enoyl, n-C16:1) + CMP C9H12N3O8P  (cytosol)

59. Phosphatidylserine decarboxylase (n-C16:1), EC 4.1.1.65
   H+ + Phosphatidylserine (dihexadec-9-enoyl, n-C16:1) -> CO2 + Phosphatidylethanolamine (dihexadec-9enoyl, n-C16:1)  (cytosol)

60. Cyclopropane fatty acid synthase (Phosphatidylethanolamine, n-C16:0), EC 2.1.1.79
   2 S-Adenosyl-L-methionine + Phosphatidylethanolamine (dihexadec-9enoyl, n-C16:1) -> 2 H+ + Cyclopropane phosphatidylethanolamine (dihexadec-9,10-cyclo-anoyl, n-C16:0 cyclo) + 2 S-Adenosyl-L-homocysteine  (cytosol)

61. Acyl-phosphate:glycerol-3-phosphate acyltransferase (C18:0)
   Glycerol 3-phosphate + Octadecanoyl-phosphate (n-C18:0) -> H+ + 1-octadecanoyl-sn-glycerol 3-phosphate + Phosphate  (cytosol)

62. 1-octadecanoyl-sn-glycerol 3-phosphate O-acyltransferase (n-C18:0), EC 2.3.1.51
   1-octadecanoyl-sn-glycerol 3-phosphate + Octadecanoyl-ACP (n-C18:0ACP) -> ACP + 1,2-dioctadecanoyl-sn-glycerol 3-phosphate  (cytosol)

63. CDP-diacylglycerol synthetase (n-C18:0), EC 2.7.7.41
   CTP C9H12N3O14P3 + H+ + 1,2-dioctadecanoyl-sn-glycerol 3-phosphate -> Diphosphate + CDP-1,2-dioctadecanoylglycerol  (cytosol)

64. CDP-Diacylglycerol pyrophostatase (n-C18:0), EC 3.6.1.26
   CDP-1,2-dioctadecanoylglycerol + H2O -> 2 H+ + CMP C9H12N3O8P + 1,2-dioctadecanoyl-sn-glycerol 3-phosphate  (cytosol)

65. Phosphatidate phosphatase (n-C18:0)
   H2O + 1,2-dioctadecanoyl-sn-glycerol 3-phosphate -> Phosphate + 1,2-Diacyl-sn-glycerol (dioctadecanoyl, n-C18:0)  (cytosol)

66. Diacylglycerol kinase (n-C18:0)
   1,2-Diacyl-sn-glycerol (dioctadecanoyl, n-C18:0) + ATP C10H12N5O13P3 -> ADP C10H12N5O10P2 + H+ + 1,2-dioctadecanoyl-sn-glycerol 3-phosphate  (cytosol)

67. Phosphatidylglycerol synthase (n-C18:0), EC 2.7.8.5
   CDP-1,2-dioctadecanoylglycerol + Glycerol 3-phosphate -> Phosphatidylglycerophosphate (dioctadecanoyl, n-C18:0) + H+ + CMP C9H12N3O8P  (cytosol)

68. Phosphatidylglycerol phosphate phosphatase (n-C18:0), EC 3.1.3.27
   H2O + Phosphatidylglycerophosphate (dioctadecanoyl, n-C18:0) -> Phosphatidylglycerol (dioctadecanoyl, n-C18:0) + Phosphate  (cytosol)

69. Lysophospholipase L2 (acyltransferase, 2-acyl-glycerophosphoethanolamine, n-C18:0)
   2-Acyl-sn-glycero-3-phosphoethanolamine (n-C18:0) + Phosphatidylglycerol (dioctadecanoyl, n-C18:0) -> Sn-Glycero-3-phosphoethanolamine + Acyl phosphatidylglycerol (n-C18:0)  (cytosol)

70. Lysophospholipase L2 (acyltransferase, 2-acyl-glycerophosphoglycerol, n-C18:0)
   2-Acyl-sn-glycero-3-phosphoglycerol (n-C18:0) + Phosphatidylglycerol (dioctadecanoyl, n-C18:0) -> Glycerophosphoglycerol + Acyl phosphatidylglycerol (n-C18:0)  (cytosol)

71. Phosphatidylserine syntase (n-C18:0), EC 2.7.8.8
   CDP-1,2-dioctadecanoylglycerol + ser-L -> H+ + Phosphatidylserine (dioctadecanoyl, n-C18:0) + CMP C9H12N3O8P  (cytosol)

72. Phosphatidylserine decarboxylase (n-C18:0), EC 4.1.1.65
   H+ + Phosphatidylserine (dioctadecanoyl, n-C18:0) -> CO2 + Phosphatidylethanolamine (dioctadecanoyl, n-C18:0)  (cytosol)

73. Acyl-phosphate:glycerol-3-phosphate acyltransferase (C18:1)
   Glycerol 3-phosphate + Octadecanoyl-phosphate (n-C18:1) -> H+ + 1-octadec-11-enoyl-sn-glycerol 3-phosphate + Phosphate  (cytosol)

74. 1-octadec-7-enoyl-sn-glycerol 3-phosphate O-acyltransferase (n-C18:1), EC 2.3.1.51
   1-octadec-11-enoyl-sn-glycerol 3-phosphate + Cis-octadec-11-enoyl-[acyl-carrier protein] (n-C18:1) -> 1,2-dioctadec-11-enoyl-sn-glycerol 3-phosphate + ACP  (cytosol)

75. CDP-diacylglycerol synthetase (n-C18:1), EC 2.7.7.41
   CTP C9H12N3O14P3 + H+ + 1,2-dioctadec-11-enoyl-sn-glycerol 3-phosphate -> CDP-1,2-dioctadec-11-enoylglycerol + Diphosphate  (cytosol)

76. CDP-Diacylglycerol pyrophostatase (n-C18:1), EC 3.6.1.26
   CDP-1,2-dioctadec-11-enoylglycerol + H2O -> 1,2-dioctadec-11-enoyl-sn-glycerol 3-phosphate + 2 H+ + CMP C9H12N3O8P  (cytosol)

77. Phosphatidate phosphatase (n-C18:1)
   H2O + 1,2-dioctadec-11-enoyl-sn-glycerol 3-phosphate -> 1,2-Diacyl-sn-glycerol (dioctadec-11-enoyl, n-C18:1) + Phosphate  (cytosol)

78. Diacylglycerol kinase (n-C18:1)
   1,2-Diacyl-sn-glycerol (dioctadec-11-enoyl, n-C18:1) + ATP C10H12N5O13P3 -> 1,2-dioctadec-11-enoyl-sn-glycerol 3-phosphate + ADP C10H12N5O10P2 + H+  (cytosol)

79. Phosphatidylglycerol synthase (n-C18:1), EC 2.7.8.5
   CDP-1,2-dioctadec-11-enoylglycerol + Glycerol 3-phosphate -> H+ + CMP C9H12N3O8P + Phosphatidylglycerophosphate (dioctadec-11-enoyl, n-C18:1)  (cytosol)

80. Phosphatidylglycerol phosphate phosphatase (n-C18:1), EC 3.1.3.27
   H2O + Phosphatidylglycerophosphate (dioctadec-11-enoyl, n-C18:1) -> Phosphate + Phosphatidylglycerol (dioctadec-11-enoyl, n-C18:1)  (cytosol)

81. Cyclopropane fatty acid synthase (Phosphatidylglycerol, n-C18:0), EC 2.1.1.79
   2 S-Adenosyl-L-methionine + Phosphatidylglycerol (dioctadec-11-enoyl, n-C18:1) -> 2 H+ + Cyclopropane phosphatidylglycerol (dioctadec-11,12-cyclo-anoyl, n-C18:0 cyclo) + 2 S-Adenosyl-L-homocysteine  (cytosol)

82. Lysophospholipase L2 (acyltransferase, 2-acyl-glycerophosphoethanolamine, n-C18:1)
   2-Acyl-sn-glycero-3-phosphoethanolamine (n-C18:1) + Phosphatidylglycerol (dioctadec-11-enoyl, n-C18:1) -> Sn-Glycero-3-phosphoethanolamine + Acyl phosphatidylglycerol (n-C18:1)  (cytosol)

83. Lysophospholipase L2 (acyltransferase, 2-acyl-glycerophosphoglycerol, n-C18:1)
   2-Acyl-sn-glycero-3-phosphoglycerol (n-C18:1) + Phosphatidylglycerol (dioctadec-11-enoyl, n-C18:1) -> Glycerophosphoglycerol + Acyl phosphatidylglycerol (n-C18:1)  (cytosol)

84. Phosphatidylserine syntase (n-C18:1), EC 2.7.8.8
   CDP-1,2-dioctadec-11-enoylglycerol + ser-L -> H+ + Phosphatidylserine (dioctadec-11-enoyl, n-C18:1) + CMP C9H12N3O8P  (cytosol)

85. Phosphatidylserine decarboxylase (n-C18:1), EC 4.1.1.65
   H+ + Phosphatidylserine (dioctadec-11-enoyl, n-C18:1) -> CO2 + Phosphatidylethanolamine (dioctadec-11-enoyl, n-C18:1)  (cytosol)

86. Cyclopropane fatty acid synthase (Phosphatidylethanolamine, n-C18:0), EC 2.1.1.79
   2 S-Adenosyl-L-methionine + Phosphatidylethanolamine (dioctadec-11-enoyl, n-C18:1) -> Cyclopropane phosphatidylethanolamine (dioctadec-11,12-cyclo-anoyl, n-C18:0 cyclo) + 2 H+ + 2 S-Adenosyl-L-homocysteine  (cytosol)

87. Glycerol-3-phosphate acyltransferase (C12:0), EC 2.3.1.15
   Dodecanoyl-ACP (n-C12:0ACP) + Glycerol 3-phosphate -> ACP + 1-dodecanoyl-sn-glycerol 3-phosphate  (cytosol)

88. Glycerol-3-phosphate acyltransferase (C14:0), EC 2.3.1.15
   Glycerol 3-phosphate + Myristoyl-ACP (n-C14:0ACP) -> 1-tetradecanoyl-sn-glycerol 3-phosphate + ACP  (cytosol)

89. Glycerol-3-phosphate acyltransferase (C14:1), EC 2.3.1.15
   Glycerol 3-phosphate + Cis-tetradec-7-enoyl-[acyl-carrier protein] (n-C14:1) -> ACP + 1-tetradec-7-enoyl-sn-glycerol 3-phosphate  (cytosol)

90. Glycerol-3-phosphate acyltransferase (C16:0), EC 2.3.1.15
   Glycerol 3-phosphate + Palmitoyl-ACP (n-C16:0ACP) -> ACP + 1-hexadecanoyl-sn-glycerol 3-phosphate  (cytosol)

91. Glycerol-3-phosphate acyltransferase (C16:1), EC 2.3.1.15
   Glycerol 3-phosphate + Cis-hexadec-9-enoyl-[acyl-carrier protein] (n-C16:1) -> 1-hexadec-9-enoyl-sn-glycerol 3-phosphate + ACP  (cytosol)

92. Glycerol-3-phosphate acyltransferase (C18:0), EC 2.3.1.15
   Glycerol 3-phosphate + Octadecanoyl-ACP (n-C18:0ACP) -> 1-octadecanoyl-sn-glycerol 3-phosphate + ACP  (cytosol)

93. Glycerol-3-phosphate acyltransferase (C18:1), EC 2.3.1.15
   Glycerol 3-phosphate + Cis-octadec-11-enoyl-[acyl-carrier protein] (n-C18:1) -> 1-octadec-11-enoyl-sn-glycerol 3-phosphate + ACP  (cytosol)

94. Phosphatidylserine syntase (n-C14:0)
   CDP-1,2-ditetradecanoylglycerol + ser-L -> H+ + Phosphatidylserine (ditetradecanoyl, n-C14:0) + CMP C9H12N3O8P  (cytosol)

95. Phosphatidylserine decarboxylase (n-C14:0)
   H+ + Phosphatidylserine (ditetradecanoyl, n-C14:0) -> CO2 + Phosphatidylethanolamine (ditetradecanoyl, n-C14:0)  (cytosol)

96. Lysophospholipase L2 (acyltransferase, 2-acyl-glycerophosphoglycerol, n-C12:0)
   2-Acyl-sn-glycero-3-phosphoglycerol (n-C12:0) + Phosphatidylglycerol (didodecanoyl, n-C12:0) -> Glycerophosphoglycerol + Acyl phosphatidylglycerol (n-C12:0)  (cytosol)

97. Phosphatidylserine syntase (n-C12:0), EC 2.7.8.8
   CDP-1,2-didodecanoylglycerol + ser-L -> H+ + Phosphatidylserine (didodecanoyl, n-C12:0) + CMP C9H12N3O8P  (cytosol)

98. Phosphatidylserine decarboxylase (n-C12:0), EC 4.1.1.65
   H+ + Phosphatidylserine (didodecanoyl, n-C12:0) -> CO2 + Phosphatidylethanolamine (didodecanoyl, n-C12:0)  (cytosol)

99. Acylphosphatase (C12:0)
   Dodecanoly-phosphate (n-C12:0) + H2O -> Dodecanoate (n-C12:0) + 2 H+ + Phosphate  (cytosol)

100. 2-acyl-glycerophospho-ethanolamine acyltransferase (n-C12:0)
   2-Acyl-sn-glycero-3-phosphoethanolamine (n-C12:0) + ATP C10H12N5O13P3 + Dodecanoate (n-C12:0) -> Diphosphate + AMP C10H12N5O7P + Phosphatidylethanolamine (didodecanoyl, n-C12:0)  (cytosol)

101. 2-acyl-glycerophospho-glycerol acyltransferase (n-C12:0)
   2-Acyl-sn-glycero-3-phosphoglycerol (n-C12:0) + ATP C10H12N5O13P3 + Dodecanoate (n-C12:0) -> Phosphatidylglycerol (didodecanoyl, n-C12:0) + Diphosphate + AMP C10H12N5O7P  (cytosol)

102. Acyl-(acyl carrier protein):phosphate acyltransferase (C14:0)
   H+ + Myristoyl-ACP (n-C14:0ACP) + Phosphate -> ACP + Tetradecanoyl-phosphate (n-C14:0)  (cytosol)

103. Acylphosphatase (C14:0)
   H2O + Tetradecanoyl-phosphate (n-C14:0) -> 2 H+ + Tetradecanoate (n-C14:0) + Phosphate  (cytosol)

104. 2-acyl-glycerophospho-ethanolamine acyltransferase (n-C14:0)
   2-Acyl-sn-glycero-3-phosphoethanolamine (n-C14:0) + ATP C10H12N5O13P3 + Tetradecanoate (n-C14:0) -> Phosphatidylethanolamine (ditetradecanoyl, n-C14:0) + Diphosphate + AMP C10H12N5O7P  (cytosol)

105. 2-acyl-glycerophospho-glycerol acyltransferase (n-C14:0)
   2-Acyl-sn-glycero-3-phosphoglycerol (n-C14:0) + ATP C10H12N5O13P3 + Tetradecanoate (n-C14:0) -> Diphosphate + AMP C10H12N5O7P + Phosphatidylglycerol (ditetradecanoyl, n-C14:0)  (cytosol)

106. Acyl-(acyl carrier protein):phosphate acyltransferase (C14:1)
   H+ + Phosphate + Cis-tetradec-7-enoyl-[acyl-carrier protein] (n-C14:1) -> Tetradecanoyl-phosphate (n-C14:1) + ACP  (cytosol)

107. Acylphosphatase (C14:1)
   H2O + Tetradecanoyl-phosphate (n-C14:1) -> 2 H+ + Tetradecenoate (n-C14:1) + Phosphate  (cytosol)

108. 2-acyl-glycerophospho-ethanolamine acyltransferase (n-C14:1)
   2-Acyl-sn-glycero-3-phosphoethanolamine (n-C14:1) + ATP C10H12N5O13P3 + Tetradecenoate (n-C14:1) -> Diphosphate + AMP C10H12N5O7P + Phosphatidylethanolamine (ditetradec-7-enoyl, n-C14:1)  (cytosol)

109. 2-acyl-glycerophospho-glycerol acyltransferase (n-C14:1)
   2-Acyl-sn-glycero-3-phosphoglycerol (n-C14:1) + ATP C10H12N5O13P3 + Tetradecenoate (n-C14:1) -> Diphosphate + AMP C10H12N5O7P + Phosphatidylglycerol (ditetradec-7-enoyl, n-C14:1)  (cytosol)

110. Acyl-(acyl carrier protein):phosphate acyltransferase (C16:0)
   H+ + Palmitoyl-ACP (n-C16:0ACP) + Phosphate -> Hexadecanoyl-phosphate (n-C16:0) + ACP  (cytosol)

111. Acylphosphatase (C16:0)
   H2O + Hexadecanoyl-phosphate (n-C16:0) -> 2 H+ + Hexadecanoate (n-C16:0) + Phosphate  (cytosol)

112. 2-acyl-glycerophospho-ethanolamine acyltransferase (n-C16:0), EC 2.3.1.40
   2-Acyl-sn-glycero-3-phosphoethanolamine (n-C16:0) + ATP C10H12N5O13P3 + Hexadecanoate (n-C16:0) -> Phosphatidylethanolamine (dihexadecanoyl, n-C16:0) + Diphosphate + AMP C10H12N5O7P  (cytosol)

113. 2-acyl-glycerophospho-glycerol acyltransferase (n-C16:0)
   2-Acyl-sn-glycero-3-phosphoglycerol (n-C16:0) + ATP C10H12N5O13P3 + Hexadecanoate (n-C16:0) -> Phosphatidylglycerol (dihexadecanoyl, n-C16:0) + Diphosphate + AMP C10H12N5O7P  (cytosol)

114. Acyl-(acyl carrier protein):phosphate acyltransferase (C16:1)
   H+ + Cis-hexadec-9-enoyl-[acyl-carrier protein] (n-C16:1) + Phosphate -> ACP + Hexadecanoyl-phosphate (n-C16:1)  (cytosol)

115. Acylphosphatase (C16:1)
   H2O + Hexadecanoyl-phosphate (n-C16:1) -> 2 H+ + Hexadecenoate (n-C16:1) + Phosphate  (cytosol)

116. 2-acyl-glycerophospho-ethanolamine acyltransferase (n-C16:1)
   2-Acyl-sn-glycero-3-phosphoethanolamine (n-C16:1) + ATP C10H12N5O13P3 + Hexadecenoate (n-C16:1) -> Phosphatidylethanolamine (dihexadec-9enoyl, n-C16:1) + Diphosphate + AMP C10H12N5O7P  (cytosol)

117. 2-acyl-glycerophospho-glycerol acyltransferase (n-C16:1)
   2-Acyl-sn-glycero-3-phosphoglycerol (n-C16:1) + ATP C10H12N5O13P3 + Hexadecenoate (n-C16:1) -> Diphosphate + AMP C10H12N5O7P + Phosphatidylglycerol (dihexadec-9-enoyl, n-C16:1)  (cytosol)

118. Acyl-(acyl carrier protein):phosphate acyltransferase (C18:0)
   H+ + Octadecanoyl-ACP (n-C18:0ACP) + Phosphate -> ACP + Octadecanoyl-phosphate (n-C18:0)  (cytosol)

119. Acylphosphatase (C18:0)
   H2O + Octadecanoyl-phosphate (n-C18:0) -> 2 H+ + Octadecanoate (n-C18:0) + Phosphate  (cytosol)

120. 2-acyl-glycerophospho-ethanolamine acyltransferase (n-C18:0), EC 2.3.1.40
   2-Acyl-sn-glycero-3-phosphoethanolamine (n-C18:0) + ATP C10H12N5O13P3 + Octadecanoate (n-C18:0) -> Phosphatidylethanolamine (dioctadecanoyl, n-C18:0) + Diphosphate + AMP C10H12N5O7P  (cytosol)

121. 2-acyl-glycerophospho-glycerol acyltransferase (n-C18:0)
   2-Acyl-sn-glycero-3-phosphoglycerol (n-C18:0) + ATP C10H12N5O13P3 + Octadecanoate (n-C18:0) -> Phosphatidylglycerol (dioctadecanoyl, n-C18:0) + Diphosphate + AMP C10H12N5O7P  (cytosol)

122. Acyl-(acyl carrier protein):phosphate acyltransferase (C18:1)
   H+ + Cis-octadec-11-enoyl-[acyl-carrier protein] (n-C18:1) + Phosphate -> ACP + Octadecanoyl-phosphate (n-C18:1)  (cytosol)

123. Acylphosphatase (C18:1)
   H2O + Octadecanoyl-phosphate (n-C18:1) -> 2 H+ + Octadecenoate (n-C18:1) + Phosphate  (cytosol)

124. 2-acyl-glycerophospho-ethanolamine acyltransferase (n-C18:1)
   2-Acyl-sn-glycero-3-phosphoethanolamine (n-C18:1) + ATP C10H12N5O13P3 + Octadecenoate (n-C18:1) -> Phosphatidylethanolamine (dioctadec-11-enoyl, n-C18:1) + Diphosphate + AMP C10H12N5O7P  (cytosol)

Subsystem: Glycerophospholipid metabolism